One subsystem of EMBL GEMs Vibrio parahaemolyticus RIMD 2210633, a genome-scale metabolic model of Vibrio parahaemolyticus RIMD 2210633: 19 reactions and 17 genes.
The model file names no subsystems; reactions are grouped by the subsystem or pathway that their identifiers have in BiGG, VMH, KEGG or MetaCyc, so a group may be only a fragment of its pathway.

reaction | equation | compartment | EC | gene rule | PMID
3-hydroxyisobutyryl-CoA hydrolase | H2O + (S)-3-Hydroxyisobutyryl-CoA → CoA + H+ + 3-Hydroxy-2-methylpropanoate | cytosol | 3.1.2.4 | - | -
3-hydroxyisobutyrate dehydrogenase | NAD+ + 3-Hydroxy-2-methylpropanoate → H+ + NADH + (S)-Methylmalonate semialdehyde | cytosol | 1.1.1.35 | NP_800628.1 | -
Acyl CoA dehydrogenase  isobutyryl CoA | O2 + 2 Isobutyryl-CoA → 2 H2O + 2 2-Methylprop-2-enoyl-CoA | cytosol | 1.3.99.2 | NP_800631.1 | -
Dihydroxy-acid dehydratase (2,3-dihydroxy-3-methylbutanoate) | (R)-2,3-Dihydroxy-3-methylbutanoate → 3-Methyl-2-oxobutanoate + H2O | cytosol | 4.2.1.9 | NP_799440.1 or NP_800087.1 | -
2-isopropylmalate synthase | 3-Methyl-2-oxobutanoate + Acetyl-CoA + H2O → 3-Carboxy-3-hydroxy-4-methylpentanoate + CoA + H+ | cytosol | 2.3.3.13 | NP_796724.1 | -
2-isopropylmalate hydratase | 2-Isopropylmaleate + H2O ⇌ 3-Carboxy-3-hydroxy-4-methylpentanoate | cytosol | 4.2.1.33 | NP_796721.1 and NP_796722.1 | -
Valine transaminase | 2-Oxoglutarate + L-Valine ⇌ 3-Methyl-2-oxobutanoate + L-Glutamate | cytosol | 2.6.1.6 | NP_799439.1 | -
Valine-pyruvate aminotransferase | 3-Methyl-2-oxobutanoate + L-Alanine → Pyruvate + L-Valine | cytosol | 2.6.1.66 | NP_796398.1 | -
2-aceto-2-hydroxybutanoate synthase | 2-Oxobutanoate + H+ + Pyruvate → (S)-2-Aceto-2-hydroxybutanoate + CO2 | cytosol | 2.2.1.6 | (NP_796731.1 and NP_796732.1) or (NP_799437.1 and NP_799438.1) | -
Ketol-acid reductoisomerase (2-Acetolactate) | (S)-2-Aceto-2-hydroxybutanoate + H+ + NADPH ⇌ (R)-2,3-Dihydroxy-3-methylpentanoate + NADP+ | cytosol | 1.1.1.86 | NP_796414.1 | -
Dihydroxy-acid dehydratase (2,3-dihydroxy-3-methylpentanoate) | (R)-2,3-Dihydroxy-3-methylpentanoate → (S)-3-Methyl-2-oxopentanoate + H2O | cytosol | 4.2.1.9 | NP_799440.1 or NP_800087.1 | -
Isoleucine transaminase | 2-Oxoglutarate + L-Isoleucine ⇌ (S)-3-Methyl-2-oxopentanoate + L-Glutamate | cytosol | 2.6.1.42 | NP_799439.1 | -
Leucine transaminase (irreversible) | 4-Methyl-2-oxopentanoate + L-Glutamate → 2-Oxoglutarate + L-Leucine | cytosol | 2.6.1.67 | NP_799439.1 | -
Acetolactate synthase | H+ + 2 Pyruvate → (S)-2-Acetolactate + CO2 | cytosol | 2.2.1.6 | (NP_796731.1 and NP_796732.1) or (NP_799437.1 and NP_799438.1) | -
Ketol-acid reductoisomerase (2,3-dihydroxy-3-methylbutanoate) | (R)-2,3-Dihydroxy-3-methylbutanoate + NADP+ ⇌ (S)-2-Acetolactate + H+ + NADPH | cytosol | 1.1.1.86 | NP_796414.1 | -
3-isopropylmalate dehydrogenase | 3-Carboxy-2-hydroxy-4-methylpentanoate + NAD+ → 3-Carboxy-4-methyl-2-oxopentanoate + H+ + NADH | cytosol | 1.1.1.85 | NP_796723.1 | -
2-Oxo-4-methyl-3-carboxypentanoate decarboxylation | 3-Carboxy-4-methyl-2-oxopentanoate + H+ → 4-Methyl-2-oxopentanoate + CO2 | cytosol | 1.1.1.85 | NP_796723.1 (can also be spontaneous) | -
3-isopropylmalate dehydratase | 3-Carboxy-2-hydroxy-4-methylpentanoate ⇌ 2-Isopropylmaleate + H2O | cytosol | 4.2.1.33 | NP_796721.1 and NP_796722.1 | -
L-threonine deaminase | L-Threonine → 2-Oxobutanoate + Ammonium | cytosol | 4.3.1.19 | NP_798259.1 or NP_799441.1 | -

Genes: NP_796731.1, NP_796732.1, NP_799437.1, NP_799438.1, NP_800631.1, NP_799440.1, NP_800087.1, NP_800628.1, NP_799439.1, NP_796723.1, NP_796721.1, NP_796722.1, NP_796724.1, NP_796414.1, NP_798259.1, NP_799441.1, NP_796398.1

Subsystem: Valine, leucine, and isoleucine metabolism